One subsystem of AGORA2 Staphylococcus aureus M1556, a genome-scale metabolic model of Staphylococcus aureus M1556, version 2.01: 8 reactions and 5 genes.

reaction | equation | compartment | EC | gene rule | PMID
1-deoxy-D-xylulose 5-phosphate synthase | Glyceraldehyde 3-phosphate + proton + Pyruvate -> Carbon dioxide + 1-deoxy-D-xylulose 5-phosphate | cytosol | 4.1.3.37 | - | -
geranylgeranyltranstransferase | 2-trans,6-trans,10-trans-geranylgeranyl diphosphate(3-) + Isopentenyl diphosphate -> all-trans-Pentaprenyl diphosphate + Diphosphate | cytosol | 2.5.1.81 | UEM_RS10760 or UEM_RS10770 | -
trans-pentaprenyltranstransferase | Isopentenyl diphosphate + all-trans-Pentaprenyl diphosphate -> all-trans-Hexaprenyl diphosphate + Diphosphate | cytosol | 2.5.1.90 | UEM_RS10760 or UEM_RS10770 | -
trans-hexaprenyltranstransferase | all-trans-Hexaprenyl diphosphate + Isopentenyl diphosphate -> all-trans-Heptaprenyl diphosphate + Diphosphate | cytosol | 2.5.1.30 | UEM_RS10760 and UEM_RS10770 | -
all-trans-Heptaprenyltransferase | all-trans-Heptaprenyl diphosphate + Isopentenyl diphosphate -> all-trans-Octaprenyl diphosphate + Diphosphate | cytosol | 2.5.1.90 | - | -
2-C-methyl-D-erythritol 4-phosphate cytidylyltransferase | 2-C-methyl-D-erythritol 4-phosphate + CTP + proton -> 4-(cytidine 5-diphospho)-2-C-methyl-D-erythritol + Diphosphate | cytosol | 2.7.7.60 | UEM_RS05060 or UEM_RS05080 | -
4-(cytidine 5-diphospho)-2-C-methyl-D-erythritol kinase | 4-(cytidine 5-diphospho)-2-C-methyl-D-erythritol + ATP -> 2-phospho-4-(cytidine 5-diphospho)-2-C-methyl-D-erythritol + ADP + proton | cytosol | 2.7.1.148 | UEM_RS06120 | -
prenyl transferase | Farnesyl diphosphate + 4 Isopentenyl diphosphate -> all-trans-Heptaprenyl diphosphate + 4 Diphosphate | cytosol | 2.5.1.30 | - | -

Subsystem: Terpenoid backbone biosynthesis